One subsystem of Path2Models BMID000000140743, a genome-scale metabolic model of Cellulomonas flavigena (strain ATCC 482 / DSM 20109 / NCIB 8073 / NRS 134): 17 reactions and 25 genes.
The model assigns no subsystems; reactions are grouped by the KEGG pathway of their KEGG reaction, so a group may be only a fragment of its pathway. Arrows are two-way because the pipeline did not curate directions.

1. D-fructose-1,6-bisphosphate D-glyceraldehyde-3-phosphate-lyase (glycerone-phosphate-forming), EC 4.1.2.13
   D-fructofuranose 1,6-bisphosphate(4-) ⇌ D-glyceraldehyde 3-phosphate + glycerone phosphate  (intracellular)
   Genes: Cfla_2968 or MetaCyc_GHDJ_3018_MONOMER

2. D-glyceraldehyde-3-phosphate aldose-ketose-isomerase, EC 5.3.1.1
   glycerone phosphate ⇌ D-glyceraldehyde 3-phosphate  (intracellular)
   Genes: Cfla_1941 or MetaCyc_GHDJ_1973_MONOMER

3. D-Fructose 1-phosphate D-glyceraldehyde-3-phosphate-lyase, EC 4.1.2.13
   D-glyceraldehyde + glycerone phosphate ⇌ D-fructofuranose 1-phosphate(2-)  (intracellular)
   Genes: Cfla_2968 or MetaCyc_GHDJ_3018_MONOMER

4. ATP:D-fructose-1-phosphate 6-phosphotransferase, EC 2.7.1.56
   H(+) + D-fructofuranose 1,6-bisphosphate(4-) + ADP ⇌ ATP + D-fructofuranose 1-phosphate(2-)  (intracellular)
   Genes: MetaCyc_GHDJ_2100_MONOMER

5. ATP:D-fructose-6-phosphate 1-phosphotransferase, EC 2.7.1.11
   H(+) + D-fructofuranose 1,6-bisphosphate(4-) + ADP ⇌ ATP + beta-D-fructofuranose 6-phosphate(2-)  (intracellular)
   Genes: Cfla_1961 or Cfla_3475 or MetaCyc_GHDJ_2100_MONOMER or MetaCyc_GHDJ_1993_MONOMER or MetaCyc_GHDJ_3529_MONOMER

6. ATP:D-fructose 6-phosphotransferase, EC 2.7.1.1, 2.7.1.4
   H(+) + ADP + beta-D-fructofuranose 6-phosphate(2-) ⇌ beta-D-fructofuranose + ATP  (intracellular)
   Genes: Cfla_0966

7. alpha-D-Glucose aldose-ketose-isomerase, EC 5.3.1.5
   alpha-D-glucose ⇌ beta-D-fructofuranose  (intracellular)
   Genes: Cfla_0645

8. D-Fructose 2-phosphate phosphatase, EC 3.1.3.-
   H2O + beta-D-fructofuranose 2-phosphate(2-) ⇌ beta-D-fructofuranose + phosphate  (intracellular)
   Genes: Cfla_0403

9. D-mannose-6-phosphate aldose-ketose-isomerase, EC 5.3.1.8
   beta-D-fructofuranose 6-phosphate(2-) ⇌ D-mannopyranose 6-phosphate(2-)  (intracellular)
   Genes: Cfla_2387 or MetaCyc_GHDJ_2428_MONOMER

10. D-mannose 6-phosphate 1,6-phosphomutase, EC 5.4.2.8
   alpha-D-mannose 1-phosphate(2-) ⇌ D-mannopyranose 6-phosphate(2-)  (intracellular)
   Genes: Cfla_1030 or Cfla_3585 or MetaCyc_GHDJ_3639_MONOMER

11. diphosphate:D-fructose-6-phosphate 1-phosphotransferase, EC 2.7.1.90
   H(+) + D-fructofuranose 1,6-bisphosphate(4-) + phosphate ⇌ diphosphate(3-) + beta-D-fructofuranose 6-phosphate(2-)  (intracellular)
   Genes: Cfla_2066 or Cfla_1961 or Cfla_3475

12. D-Fructose-1,6-bisphosphate 1-phosphohydrolase, EC 3.1.3.11
   H2O + D-fructofuranose 1,6-bisphosphate(4-) ⇌ beta-D-fructofuranose 6-phosphate(2-) + phosphate  (intracellular)
   Genes: Cfla_1961 or Cfla_3475

13. GTP:alpha-D-mannose-1-phosphate guanylyltransferase, EC 2.7.7.13
   H(+) + GTP + alpha-D-mannose 1-phosphate(2-) ⇌ diphosphate(3-) + GDP-alpha-D-mannose  (intracellular)
   Genes: Cfla_1018 or Cfla_3595 or MetaCyc_GHDJ_1031_MONOMER

14. GDP-mannose 4,6-hydro-lyase (GDP-4-dehydro-6-deoxy-D-mannose-forming), EC 4.2.1.47
   H2O + GDP-4-dehydro-6-deoxy-alpha-D-mannose(2-) ⇌ GDP-alpha-D-mannose  (intracellular)
   Genes: Cfla_2366 or Cfla_2367 or MetaCyc_GHDJ_2408_MONOMER

15. GDP:D-mannose-1-phosphate guanylyltransferase, EC 2.7.7.22
   H(+) + GDP-alpha-D-mannose + phosphate ⇌ H(+) + GDP(2-) + alpha-D-mannose 1-phosphate(2-)  (intracellular)
   Genes: Cfla_1018 or Cfla_3595

16. beta-D-mannan hydrolases, EC 3.2.1.25, 3.2.1.78
   H2O + 1,4-beta-D-Mannan ⇌ D-mannopyranose  (intracellular)
   Genes: Cfla_2811

17. R02438
   L-rhamnofuranose ⇌ L-rhamnopyranose  (intracellular)

Subsystem: Fructose and mannose metabolism